One subsystem of Planktothrix_agardhii_NIVA-CYA_56_3_net_KBase_model (jackmeersman/ComputationalBiologyResearch), a genome-scale metabolic model of Planktothrix agardhii: 15 reactions and 25 genes.
The model file names no subsystems; reactions are grouped by the subsystem or pathway that their identifiers have in BiGG, VMH, KEGG or MetaCyc, so a group may be only a fragment of its pathway.

1. CDP-3,6-dideoxy-D-glucose 2-epimerase, EC 5.1.3.10
   CDPparatose <-> CDPtyvelose  (cytosol_0)
   Genes: kb|g.215753.CDS.1831

2. N-Acetyl-D-glucosamine-6-phosphate amidohydrolase, EC 3.5.1.25
   H2O + N-Acetyl-D-glucosamine 6-phosphate <-> Acetate + D-Glucosamine phosphate  (cytosol_0)
   Genes: kb|g.215753.CDS.3261

3. D-Glucosamine 1-phosphate 1,6-phosphomutase, EC 5.4.2.10
   D-Glucosamine1-phosphate <-> D-Glucosamine phosphate  (cytosol_0)
   Genes: kb|g.215753.CDS.2279 or kb|g.215753.CDS.1074 or kb|g.215753.CDS.353

4. N-Acetyl-D-glucosamine 6-phosphate 2-epimerase, EC 5.1.3.9
   N-Acetyl-D-glucosamine 6-phosphate <-> N-Acetylmannosamine 6-phosphate  (cytosol_0)
   Genes: kb|g.215753.CDS.1947

5. UDP-N-acetylmuramate:NADP+ oxidoreductase, EC 1.1.1.158, 1.3.1.98
   NADP + UDP-MurNAc <-> NADPH + H+ + UDP-N-acetylglucosamine enolpyruvate  (cytosol_0)
   Genes: kb|g.215753.CDS.2317

6. Phosphoenolpyruvate UDP N acetyl D glucosamine 1 carboxyvinyl transferase, EC 2.5.1.7
   UDP-N-acetylglucosamine + Phosphoenolpyruvate <-> Phosphate + UDP-N-acetylglucosamine enolpyruvate  (cytosol_0)
   Genes: kb|g.215753.CDS.3675

7. chitobiose N acetylglucosaminohydrolase, EC 3.2.1.52
   H2O + Chitobiose -> 2 N-Acetyl-D-glucosamine  (cytosol_0)
   Genes: kb|g.215753.CDS.660

8. Acetyl-CoA:D-glucosamine-1-phosphate N-acetyltransferase, EC 2.3.1.157
   Acetyl-CoA + D-Glucosamine1-phosphate -> CoA + H+ + N-Acetyl-D-glucosamine1-phosphate  (cytosol_0)
   Genes: (kb|g.215753.CDS.4426) and (kb|g.215753.CDS.4426)

9. UTP:N-acetyl-alpha-D-glucosamine-1-phosphate uridylyltransferase, EC 2.7.7.23
   UTP + N-Acetyl-D-glucosamine1-phosphate <-> PPi + UDP-N-acetylglucosamine  (cytosol_0)
   Genes: ((kb|g.215753.CDS.4426) and (kb|g.215753.CDS.4426)) or ((kb|g.215753.CDS.1748))

10. UDP-N-acetyl-D-glucosamine 2-epimerase, EC 3.2.1.183, 5.1.3.14
   H2O + UDP-N-acetylglucosamine -> UDP + N-Acetyl-D-mannosamine  (cytosol_0)
   Genes: kb|g.215753.CDS.1831

11. phosphoenolpyruvate N acetyl D mannosamine C 1 carboxyvinyltransferase phosphate hydrolysing 2 carboxy 2 oxoethyl forming, EC 2.5.1.56, 4.1.3.19
   H2O + Phosphoenolpyruvate + N-Acetyl-D-mannosamine -> Phosphate + Neu5Ac  (cytosol_0)
   Genes: kb|g.215753.CDS.4564 or kb|g.215753.CDS.4207

12. CTP N acetylneuraminate cytidylyltransferase, EC 2.7.7.43
   CTP + Neu5Ac -> PPi + H+ + CMP-N-acetylneuraminate  (cytosol_0)
   Genes: kb|g.215753.CDS.4703 or kb|g.215753.CDS.4625 or kb|g.215753.CDS.4186 or kb|g.215753.CDS.1101 or kb|g.215753.CDS.4383

13. UDP-N-acetyl-D-glucosamine 4-epimerase, EC 5.1.3.2, 5.1.3.7
   UDP-N-acetylglucosamine <-> UDP-N-acetyl-D-galactosamine  (cytosol_0)
   Genes: kb|g.215753.CDS.4933 or kb|g.215753.CDS.581 or kb|g.215753.CDS.1982 or kb|g.215753.CDS.507 or kb|g.215753.CDS.4021 or kb|g.215753.CDS.730

14. UDP-N-acetyl-D-glucosamine 2-epimerase, EC 5.1.3.14
   UDP-N-acetylglucosamine <-> UDP-N-acetyl-D-mannosamine  (cytosol_0)
   Genes: kb|g.215753.CDS.1831

15. ATP:D-galacturonate 1-phosphotransferase, EC 2.7.1.44
   ATP + D-Galacturonate <-> ADP + H+ + D-Galacturonate 1-phosphate  (cytosol_0)
   Genes: kb|g.215753.CDS.5022

Genes: kb|g.215753.CDS.4703, kb|g.215753.CDS.4625, kb|g.215753.CDS.4186, kb|g.215753.CDS.1101, kb|g.215753.CDS.4383, kb|g.215753.CDS.1831, kb|g.215753.CDS.4933, kb|g.215753.CDS.581, kb|g.215753.CDS.1982, kb|g.215753.CDS.507, kb|g.215753.CDS.4021, kb|g.215753.CDS.730, kb|g.215753.CDS.3261, kb|g.215753.CDS.4564, kb|g.215753.CDS.4207, kb|g.215753.CDS.1947, kb|g.215753.CDS.2317, kb|g.215753.CDS.3675, kb|g.215753.CDS.660, kb|g.215753.CDS.4426, kb|g.215753.CDS.5022, kb|g.215753.CDS.2279, kb|g.215753.CDS.1074, kb|g.215753.CDS.353, kb|g.215753.CDS.1748

Subsystem: Amino sugar and nucleotide sugar metabolism